The Consensus Genome-Scale Metabolic Model of Yeast (hongzhonglu/digital_cell_course): Inositol phosphate metabolism
Organism: Saccharomyces cerevisiae S288C
104 reactions and 14 genes.

1. 4PP-IP5 depyrophosphorylation to IP6 (r_0073), EC 2.7.4.21, 2.7.4.24, 3.6.1.52, 3.6.1.60
   4-diphospho-1D-myo-inositol pentakisphosphate + H2O -> H+ + myo-inositol hexakisphosphate + phosphate  (cytoplasm)
   Genes: VIP1 [YLR410W] or DDP1 [YOR163W]
   Evidence: PMID 17412958
   Note: model.S(601,56) curated (PR #222) | rxnDirection curated (PR #227)

2. 5-diphosphoinositol-1,2,3,4,6-pentakisphosphate diphosphohydrolase (r_0082), EC 3.6.1.52, 3.6.1.60
   5-diphospho-1D-myo-inositol pentakisphosphate + H2O -> H+ + myo-inositol hexakisphosphate + phosphate  (cytoplasm)
   Genes: DDP1 [YOR163W]
   Evidence: PMID 10419486
   Note: model.S(601,65) curated (PR #222)

3. 5PP-IP5 pyrophosphorylation to 4,5-PP2-IP4 (r_0088), EC 2.7.4.21, 2.7.4.24
   5-diphospho-1D-myo-inositol pentakisphosphate + 2 H+ + phosphate <-> 4,5-bis(diphospho)-1D-myo-inositol tetrakisphosphate + H2O  (cytoplasm)
   Genes: VIP1 [YLR410W]
   Evidence: PMID 17412958

4. 5PP-IP5 pyrophosphorylation to 5,6-PP2-IP4 (r_0089), EC 2.7.4.21, 2.7.4.24
   5-diphospho-1D-myo-inositol pentakisphosphate + 2 H+ + phosphate <-> 5,6-bis(diphospho)-1D-myo-inositol tetrakisphosphate + H2O  (cytoplasm)
   Genes: VIP1 [YLR410W]
   Evidence: PMID 17412958

5. diphosphoinositol-1,3,4,6-tetrakisphosphate diphosphohydrolase (r_0357), EC 3.6.1.52, 3.6.1.60
   5,6-bis(diphospho)-1D-myo-inositol tetrakisphosphate + 3 H2O -> 3 H+ + myo-inositol 1,3,4,5,6-pentakisphosphate + 3 phosphate  (cytoplasm)
   Genes: DDP1 [YOR163W]
   Evidence: PMID 10419486
   Note: model.S(601,314) curated (PR #222)

6. 6PP-IP5 depyrophosphorylation to IP6 (r_0092), EC 2.7.4.21, 2.7.4.24, 3.6.1.52, 3.6.1.60
   6-diphospho-1D-myo-inositol pentakisphosphate + H2O -> H+ + myo-inositol hexakisphosphate + phosphate  (cytoplasm)
   Genes: VIP1 [YLR410W] or DDP1 [YOR163W]
   Evidence: PMID 17412958
   Note: model.S(601,75) curated (PR #222) | rxnDirection curated (PR #227)

7. myo-inositol-1-phosphate synthase (r_0758), EC 5.5.1.4
   D-glucose 6-phosphate -> 1D-myo-inositol 1-phosphate  (cytoplasm)
   Genes: INO1 [YJL153C]

8. myo-inositol 1-phosphatase (r_0757), EC 3.1.3.25
   1D-myo-inositol 1-phosphate + H2O -> myo-inositol + phosphate  (cytoplasm)
   Genes: INM2 [YDR287W] or INM1 [YHR046C]
   Evidence: PMID 10844654

9. PI synthase (1-16:0, 2-16:1), ER membrane (r_2454), EC 2.7.8.11
   CDP-diacylglycerol (1-16:0, 2-16:1) + myo-inositol -> 2 H+ + CMP + 1-phosphatidyl-1D-myo-inositol (1-16:0, 2-16:1)  (endoplasmic reticulum membrane)
   Genes: PIS1 [YPR113W]
   Evidence: PMID 22345606
   Note: model.S(1281,1146) curated (PR #222)

10. PI synthase (1-16:1, 2-16:1), ER membrane (r_2455), EC 2.7.8.11
   CDP-diacylglycerol (1-16:1, 2-16:1) + myo-inositol -> 2 H+ + CMP + 1-phosphatidyl-1D-myo-inositol (1-16:1, 2-16:1)  (endoplasmic reticulum membrane)
   Genes: PIS1 [YPR113W]
   Evidence: PMID 22345606
   Note: model.S(1281,1147) curated (PR #222)

11. PI synthase (1-18:0, 2-16:1), ER membrane (r_2456), EC 2.7.8.11
   CDP-diacylglycerol (1-18:0, 2-16:1) + myo-inositol -> 2 H+ + CMP + 1-phosphatidyl-1D-myo-inositol (1-18:0, 2-16:1)  (endoplasmic reticulum membrane)
   Genes: PIS1 [YPR113W]
   Evidence: PMID 22345606
   Note: model.S(1281,1148) curated (PR #222)

12. PI synthase (1-18:1, 2-16:1), ER membrane (r_2457), EC 2.7.8.11
   CDP-diacylglycerol (1-18:1, 2-16:1) + myo-inositol -> 2 H+ + CMP + 1-phosphatidyl-1D-myo-inositol (1-18:1, 2-16:1)  (endoplasmic reticulum membrane)
   Genes: PIS1 [YPR113W]
   Evidence: PMID 22345606
   Note: model.S(1281,1149) curated (PR #222)

13. PI synthase (1-16:0, 2-18:1), ER membrane (r_2458), EC 2.7.8.11
   CDP-diacylglycerol (1-16:0, 2-18:1) + myo-inositol -> 2 H+ + CMP + 1-phosphatidyl-1D-myo-inositol (1-16:0, 2-18:1)  (endoplasmic reticulum membrane)
   Genes: PIS1 [YPR113W]
   Evidence: PMID 22345606
   Note: model.S(1281,1150) curated (PR #222)

14. PI synthase (1-16:1, 2-18:1), ER membrane (r_2459), EC 2.7.8.11
   CDP-diacylglycerol (1-16:1, 2-18:1) + myo-inositol -> 2 H+ + CMP + 1-phosphatidyl-1D-myo-inositol (1-16:1, 2-18:1)  (endoplasmic reticulum membrane)
   Genes: PIS1 [YPR113W]
   Evidence: PMID 22345606
   Note: model.S(1281,1151) curated (PR #222)

15. PI synthase (1-18:0, 2-18:1), ER membrane (r_2460), EC 2.7.8.11
   CDP-diacylglycerol (1-18:0, 2-18:1) + myo-inositol -> 2 H+ + CMP + 1-phosphatidyl-1D-myo-inositol (1-18:0, 2-18:1)  (endoplasmic reticulum membrane)
   Genes: PIS1 [YPR113W]
   Evidence: PMID 22345606
   Note: model.S(1281,1152) curated (PR #222)

16. PI synthase (1-18:1, 2-18:1), ER membrane (r_2461), EC 2.7.8.11
   CDP-diacylglycerol (1-18:1, 2-18:1) + myo-inositol -> 2 H+ + CMP + 1-phosphatidyl-1D-myo-inositol (1-18:1, 2-18:1)  (endoplasmic reticulum membrane)
   Genes: PIS1 [YPR113W]
   Evidence: PMID 22345606
   Note: model.S(1281,1153) curated (PR #222)

17. phosphatidylinositol 4-kinase (1-16:0, 2-16:1), nucleus (r_2844), EC 2.7.1.67
   ATP + H+ + 1-phosphatidyl-1D-myo-inositol (1-16:0, 2-16:1) -> ADP + 1-phosphatidyl-1D-myo-inositol 4-phosphate (1-16:0, 2-16:1)  (nucleus)
   Genes: PIK1 [YNL267W]
   Evidence: PMID 22345606
   Note: model.S(607,1528) curated (PR #222)

18. PI 4-P 5-kinase (1-16:0, 2-16:1), nucleus (r_2860), EC 2.7.1.68
   ATP + H+ + 1-phosphatidyl-1D-myo-inositol 4-phosphate (1-16:0, 2-16:1) -> ADP + 1-phosphatidyl-1D-myo-inositol 4,5-bisphosphate (1-16:0, 2-16:1)  (nucleus)
   Genes: MSS4 [YDR208W]
   Evidence: PMID 22345606
   Note: model.S(607,1544) curated (PR #222)

19. phosphatidylinositol 4-kinase (1-16:1, 2-16:1), nucleus (r_2845), EC 2.7.1.67
   ATP + H+ + 1-phosphatidyl-1D-myo-inositol (1-16:1, 2-16:1) -> ADP + 1-phosphatidyl-1D-myo-inositol 4-phosphate (1-16:1, 2-16:1)  (nucleus)
   Genes: PIK1 [YNL267W]
   Evidence: PMID 22345606
   Note: model.S(607,1529) curated (PR #222)

20. PI 4-P 5-kinase (1-16:1, 2-16:1), nucleus (r_2861), EC 2.7.1.68
   ATP + H+ + 1-phosphatidyl-1D-myo-inositol 4-phosphate (1-16:1, 2-16:1) -> ADP + 1-phosphatidyl-1D-myo-inositol 4,5-bisphosphate (1-16:1, 2-16:1)  (nucleus)
   Genes: MSS4 [YDR208W]
   Evidence: PMID 22345606
   Note: model.S(607,1545) curated (PR #222)

21. phosphatidylinositol 4-kinase (1-18:0, 2-16:1), nucleus (r_2846), EC 2.7.1.67
   ATP + H+ + 1-phosphatidyl-1D-myo-inositol (1-18:0, 2-16:1) -> ADP + 1-phosphatidyl-1D-myo-inositol 4-phosphate (1-18:0, 2-16:1)  (nucleus)
   Genes: PIK1 [YNL267W]
   Evidence: PMID 22345606
   Note: model.S(607,1530) curated (PR #222)

22. PI 4-P 5-kinase (1-18:0, 2-16:1), nucleus (r_2862), EC 2.7.1.68
   ATP + H+ + 1-phosphatidyl-1D-myo-inositol 4-phosphate (1-18:0, 2-16:1) -> ADP + 1-phosphatidyl-1D-myo-inositol 4,5-bisphosphate (1-18:0, 2-16:1)  (nucleus)
   Genes: MSS4 [YDR208W]
   Evidence: PMID 22345606
   Note: model.S(607,1546) curated (PR #222)

23. phosphatidylinositol 4-kinase (1-18:1, 2-16:1), nucleus (r_2847), EC 2.7.1.67
   ATP + H+ + 1-phosphatidyl-1D-myo-inositol (1-18:1, 2-16:1) -> ADP + 1-phosphatidyl-1D-myo-inositol 4-phosphate (1-18:1, 2-16:1)  (nucleus)
   Genes: PIK1 [YNL267W]
   Evidence: PMID 22345606
   Note: model.S(607,1531) curated (PR #222)

24. PI 4-P 5-kinase (1-18:1, 2-16:1), nucleus (r_2863), EC 2.7.1.68
   ATP + H+ + 1-phosphatidyl-1D-myo-inositol 4-phosphate (1-18:1, 2-16:1) -> ADP + 1-phosphatidyl-1D-myo-inositol 4,5-bisphosphate (1-18:1, 2-16:1)  (nucleus)
   Genes: MSS4 [YDR208W]
   Evidence: PMID 22345606
   Note: model.S(607,1547) curated (PR #222)

25. phosphatidylinositol 4-kinase (1-16:0, 2-18:1), nucleus (r_2848), EC 2.7.1.67
   ATP + H+ + 1-phosphatidyl-1D-myo-inositol (1-16:0, 2-18:1) -> ADP + 1-phosphatidyl-1D-myo-inositol 4-phosphate (1-16:0, 2-18:1)  (nucleus)
   Genes: PIK1 [YNL267W]
   Evidence: PMID 22345606
   Note: model.S(607,1532) curated (PR #222)

26. PI 4-P 5-kinase (1-16:0, 2-18:1), nucleus (r_2864), EC 2.7.1.68
   ATP + H+ + 1-phosphatidyl-1D-myo-inositol 4-phosphate (1-16:0, 2-18:1) -> ADP + 1-phosphatidyl-1D-myo-inositol 4,5-bisphosphate (1-16:0, 2-18:1)  (nucleus)
   Genes: MSS4 [YDR208W]
   Evidence: PMID 22345606
   Note: model.S(607,1548) curated (PR #222)

27. phosphatidylinositol 4-kinase (1-16:1, 2-18:1), nucleus (r_2849), EC 2.7.1.67
   ATP + H+ + 1-phosphatidyl-1D-myo-inositol (1-16:1, 2-18:1) -> ADP + 1-phosphatidyl-1D-myo-inositol 4-phosphate (1-16:1, 2-18:1)  (nucleus)
   Genes: PIK1 [YNL267W]
   Evidence: PMID 22345606
   Note: model.S(607,1533) curated (PR #222)

28. PI 4-P 5-kinase (1-16:1, 2-18:1), nucleus (r_2865), EC 2.7.1.68
   ATP + H+ + 1-phosphatidyl-1D-myo-inositol 4-phosphate (1-16:1, 2-18:1) -> ADP + 1-phosphatidyl-1D-myo-inositol 4,5-bisphosphate (1-16:1, 2-18:1)  (nucleus)
   Genes: MSS4 [YDR208W]
   Evidence: PMID 22345606
   Note: model.S(607,1549) curated (PR #222)

29. phosphatidylinositol 4-kinase (1-18:0, 2-18:1), nucleus (r_2850), EC 2.7.1.67
   ATP + H+ + 1-phosphatidyl-1D-myo-inositol (1-18:0, 2-18:1) -> ADP + 1-phosphatidyl-1D-myo-inositol 4-phosphate (1-18:0, 2-18:1)  (nucleus)
   Genes: PIK1 [YNL267W]
   Evidence: PMID 22345606
   Note: model.S(607,1534) curated (PR #222)

30. PI 4-P 5-kinase (1-18:0, 2-18:1), nucleus (r_2866), EC 2.7.1.68
   ATP + H+ + 1-phosphatidyl-1D-myo-inositol 4-phosphate (1-18:0, 2-18:1) -> ADP + 1-phosphatidyl-1D-myo-inositol 4,5-bisphosphate (1-18:0, 2-18:1)  (nucleus)
   Genes: MSS4 [YDR208W]
   Evidence: PMID 22345606
   Note: model.S(607,1550) curated (PR #222)

31. phosphatidylinositol 4-kinase (1-18:1, 2-18:1), nucleus (r_2851), EC 2.7.1.67
   ATP + H+ + 1-phosphatidyl-1D-myo-inositol (1-18:1, 2-18:1) -> ADP + 1-phosphatidyl-1D-myo-inositol 4-phosphate (1-18:1, 2-18:1)  (nucleus)
   Genes: PIK1 [YNL267W]
   Evidence: PMID 22345606
   Note: model.S(607,1535) curated (PR #222)

32. PI 4-P 5-kinase (1-18:1, 2-18:1), nucleus (r_2867), EC 2.7.1.68
   ATP + H+ + 1-phosphatidyl-1D-myo-inositol 4-phosphate (1-18:1, 2-18:1) -> ADP + 1-phosphatidyl-1D-myo-inositol 4,5-bisphosphate (1-18:1, 2-18:1)  (nucleus)
   Genes: MSS4 [YDR208W]
   Evidence: PMID 22345606
   Note: model.S(607,1551) curated (PR #222)

33. PI 3-P 5-kinase (1-16:0, 2-16:1), vacuolar membrane (r_2876), EC 2.7.1.150
   H+ + ATP + 1-phosphatidyl-1D-myo-inositol 3-phosphate (1-16:0, 2-16:1) -> ADP + 1-phosphatidyl-1D-myo-inositol 3,5-bisphosphate (1-16:0, 2-16:1)  (vacuolar membrane)
   Genes: FAB1 [YFR019W]
   Evidence: PMID 22345606
   Note: model.S(1658,1560) curated (PR #222)

34. PI 3-P 5-kinase (1-16:1, 2-16:1), vacuolar membrane (r_2877), EC 2.7.1.150
   H+ + ATP + 1-phosphatidyl-1D-myo-inositol 3-phosphate (1-16:1, 2-16:1) -> ADP + 1-phosphatidyl-1D-myo-inositol 3,5-bisphosphate (1-16:1, 2-16:1)  (vacuolar membrane)
   Genes: FAB1 [YFR019W]
   Evidence: PMID 22345606
   Note: model.S(1658,1561) curated (PR #222)

35. PI 3-P 5-kinase (1-18:0, 2-16:1), vacuolar membrane (r_2878), EC 2.7.1.150
   H+ + ATP + 1-phosphatidyl-1D-myo-inositol 3-phosphate (1-18:0, 2-16:1) -> ADP + 1-phosphatidyl-1D-myo-inositol 3,5-bisphosphate (1-18:0, 2-16:1)  (vacuolar membrane)
   Genes: FAB1 [YFR019W]
   Evidence: PMID 22345606
   Note: model.S(1658,1562) curated (PR #222)

36. PI 3-P 5-kinase (1-18:1, 2-16:1), vacuolar membrane (r_2879), EC 2.7.1.150
   H+ + ATP + 1-phosphatidyl-1D-myo-inositol 3-phosphate (1-18:1, 2-16:1) -> ADP + 1-phosphatidyl-1D-myo-inositol 3,5-bisphosphate (1-18:1, 2-16:1)  (vacuolar membrane)
   Genes: FAB1 [YFR019W]
   Evidence: PMID 22345606
   Note: model.S(1658,1563) curated (PR #222)

37. PI 3-P 5-kinase (1-16:0, 2-18:1), vacuolar membrane (r_2880), EC 2.7.1.150
   H+ + ATP + 1-phosphatidyl-1D-myo-inositol 3-phosphate (1-16:0, 2-18:1) -> ADP + 1-phosphatidyl-1D-myo-inositol 3,5-bisphosphate (1-16:0, 2-18:1)  (vacuolar membrane)
   Genes: FAB1 [YFR019W]
   Evidence: PMID 22345606
   Note: model.S(1658,1564) curated (PR #222)

38. PI 3-P 5-kinase (1-16:1, 2-18:1), vacuolar membrane (r_2881), EC 2.7.1.150
   H+ + ATP + 1-phosphatidyl-1D-myo-inositol 3-phosphate (1-16:1, 2-18:1) -> ADP + 1-phosphatidyl-1D-myo-inositol 3,5-bisphosphate (1-16:1, 2-18:1)  (vacuolar membrane)
   Genes: FAB1 [YFR019W]
   Evidence: PMID 22345606
   Note: model.S(1658,1565) curated (PR #222)

39. PI 3-P 5-kinase (1-18:0, 2-18:1), vacuolar membrane (r_2882), EC 2.7.1.150
   H+ + ATP + 1-phosphatidyl-1D-myo-inositol 3-phosphate (1-18:0, 2-18:1) -> ADP + 1-phosphatidyl-1D-myo-inositol 3,5-bisphosphate (1-18:0, 2-18:1)  (vacuolar membrane)
   Genes: FAB1 [YFR019W]
   Evidence: PMID 22345606
   Note: model.S(1658,1566) curated (PR #222)

40. PI 3-P 5-kinase (1-18:1, 2-18:1), vacuolar membrane (r_2883), EC 2.7.1.150
   H+ + ATP + 1-phosphatidyl-1D-myo-inositol 3-phosphate (1-18:1, 2-18:1) -> ADP + 1-phosphatidyl-1D-myo-inositol 3,5-bisphosphate (1-18:1, 2-18:1)  (vacuolar membrane)
   Genes: FAB1 [YFR019W]
   Evidence: PMID 22345606
   Note: model.S(1658,1567) curated (PR #222)

41. PI 3-P phosphatase (1-16:0, 2-16:1), ER membrane (r_3128), EC 3.1.3.-
   H2O + 1-phosphatidyl-1D-myo-inositol 3-phosphate (1-16:0, 2-16:1) -> 2 H+ + phosphate + 1-phosphatidyl-1D-myo-inositol (1-16:0, 2-16:1)  (endoplasmic reticulum membrane)
   Genes: SAC1 [YKL212W]
   Evidence: PMID 22345606
   Note: model.S(1281,1802) curated (PR #222)

42. PI 3-P phosphatase (1-16:1, 2-16:1), ER membrane (r_3129), EC 3.1.3.-
   H2O + 1-phosphatidyl-1D-myo-inositol 3-phosphate (1-16:1, 2-16:1) -> 2 H+ + phosphate + 1-phosphatidyl-1D-myo-inositol (1-16:1, 2-16:1)  (endoplasmic reticulum membrane)
   Genes: SAC1 [YKL212W]
   Evidence: PMID 22345606
   Note: model.S(1281,1803) curated (PR #222)

43. PI 3-P phosphatase (1-18:0, 2-16:1), ER membrane (r_3130), EC 3.1.3.-
   H2O + 1-phosphatidyl-1D-myo-inositol 3-phosphate (1-18:0, 2-16:1) -> 2 H+ + phosphate + 1-phosphatidyl-1D-myo-inositol (1-18:0, 2-16:1)  (endoplasmic reticulum membrane)
   Genes: SAC1 [YKL212W]
   Evidence: PMID 22345606
   Note: model.S(1281,1804) curated (PR #222)

44. PI 3-P phosphatase (1-18:1, 2-16:1), ER membrane (r_3131), EC 3.1.3.-
   H2O + 1-phosphatidyl-1D-myo-inositol 3-phosphate (1-18:1, 2-16:1) -> 2 H+ + phosphate + 1-phosphatidyl-1D-myo-inositol (1-18:1, 2-16:1)  (endoplasmic reticulum membrane)
   Genes: SAC1 [YKL212W]
   Evidence: PMID 22345606
   Note: model.S(1281,1805) curated (PR #222)

45. PI 3-P phosphatase (1-16:0, 2-18:1), ER membrane (r_3132), EC 3.1.3.-
   H2O + 1-phosphatidyl-1D-myo-inositol 3-phosphate (1-16:0, 2-18:1) -> 2 H+ + phosphate + 1-phosphatidyl-1D-myo-inositol (1-16:0, 2-18:1)  (endoplasmic reticulum membrane)
   Genes: SAC1 [YKL212W]
   Evidence: PMID 22345606
   Note: model.S(1281,1806) curated (PR #222)

46. PI 3-P phosphatase (1-16:1, 2-18:1), ER membrane (r_3133), EC 3.1.3.-
   H2O + 1-phosphatidyl-1D-myo-inositol 3-phosphate (1-16:1, 2-18:1) -> 2 H+ + phosphate + 1-phosphatidyl-1D-myo-inositol (1-16:1, 2-18:1)  (endoplasmic reticulum membrane)
   Genes: SAC1 [YKL212W]
   Evidence: PMID 22345606
   Note: model.S(1281,1807) curated (PR #222)

47. PI 3-P phosphatase (1-18:0, 2-18:1), ER membrane (r_3134), EC 3.1.3.-
   H2O + 1-phosphatidyl-1D-myo-inositol 3-phosphate (1-18:0, 2-18:1) -> 2 H+ + phosphate + 1-phosphatidyl-1D-myo-inositol (1-18:0, 2-18:1)  (endoplasmic reticulum membrane)
   Genes: SAC1 [YKL212W]
   Evidence: PMID 22345606
   Note: model.S(1281,1808) curated (PR #222)

48. PI 3-P phosphatase (1-18:1, 2-18:1), ER membrane (r_3135), EC 3.1.3.-
   H2O + 1-phosphatidyl-1D-myo-inositol 3-phosphate (1-18:1, 2-18:1) -> 2 H+ + phosphate + 1-phosphatidyl-1D-myo-inositol (1-18:1, 2-18:1)  (endoplasmic reticulum membrane)
   Genes: SAC1 [YKL212W]
   Evidence: PMID 22345606
   Note: model.S(1281,1809) curated (PR #222)

49. PI 3-P phosphatase (1-16:0, 2-16:1), Golgi membrane (r_3136), EC 3.1.3.-
   H2O + 1-phosphatidyl-1D-myo-inositol 3-phosphate (1-16:0, 2-16:1) -> phosphate + 2 H+ + 1-phosphatidyl-1D-myo-inositol (1-16:0, 2-16:1)  (Golgi membrane)
   Genes: SAC1 [YKL212W]
   Evidence: PMID 22345606
   Note: model.S(1640,1810) curated (PR #222)

50. phosphatidylinositol 4-kinase (1-16:0, 2-16:1), Golgi membrane (r_2836), EC 2.7.1.67
   H+ + 1-phosphatidyl-1D-myo-inositol (1-16:0, 2-16:1) + ATP -> ADP + 1-phosphatidyl-1D-myo-inositol 4-phosphate (1-16:0, 2-16:1)  (Golgi membrane)
   Genes: FRQ1 [YDR373W] and PIK1 [YNL267W]
   Evidence: PMID 22345606
   Note: model.S(1640,1520) curated (PR #222)

51. PI 4-P phosphatase (1-16:0, 2-16:1), Golgi membrane (r_3168), EC 3.1.3.-
   H2O + 1-phosphatidyl-1D-myo-inositol 4-phosphate (1-16:0, 2-16:1) -> phosphate + 2 H+ + 1-phosphatidyl-1D-myo-inositol (1-16:0, 2-16:1)  (Golgi membrane)
   Genes: SAC1 [YKL212W]
   Evidence: PMID 22345606
   Note: model.S(1640,1842) curated (PR #222)

52. PI 3-P phosphatase (1-16:1, 2-16:1), Golgi membrane (r_3137), EC 3.1.3.-
   H2O + 1-phosphatidyl-1D-myo-inositol 3-phosphate (1-16:1, 2-16:1) -> phosphate + 2 H+ + 1-phosphatidyl-1D-myo-inositol (1-16:1, 2-16:1)  (Golgi membrane)
   Genes: SAC1 [YKL212W]
   Evidence: PMID 22345606
   Note: model.S(1640,1811) curated (PR #222)

53. phosphatidylinositol 4-kinase (1-16:1, 2-16:1), Golgi membrane (r_2837), EC 2.7.1.67
   H+ + ATP + 1-phosphatidyl-1D-myo-inositol (1-16:1, 2-16:1) -> ADP + 1-phosphatidyl-1D-myo-inositol 4-phosphate (1-16:1, 2-16:1)  (Golgi membrane)
   Genes: FRQ1 [YDR373W] and PIK1 [YNL267W]
   Evidence: PMID 22345606
   Note: model.S(1640,1521) curated (PR #222)

54. PI 4-P phosphatase (1-16:1, 2-16:1), Golgi membrane (r_3169), EC 3.1.3.-
   H2O + 1-phosphatidyl-1D-myo-inositol 4-phosphate (1-16:1, 2-16:1) -> phosphate + 2 H+ + 1-phosphatidyl-1D-myo-inositol (1-16:1, 2-16:1)  (Golgi membrane)
   Genes: SAC1 [YKL212W]
   Evidence: PMID 22345606
   Note: model.S(1640,1843) curated (PR #222)

55. PI 3-P phosphatase (1-18:0, 2-16:1), Golgi membrane (r_3138), EC 3.1.3.-
   H2O + 1-phosphatidyl-1D-myo-inositol 3-phosphate (1-18:0, 2-16:1) -> phosphate + 2 H+ + 1-phosphatidyl-1D-myo-inositol (1-18:0, 2-16:1)  (Golgi membrane)
   Genes: SAC1 [YKL212W]
   Evidence: PMID 22345606
   Note: model.S(1640,1812) curated (PR #222)

56. phosphatidylinositol 4-kinase (1-18:0, 2-16:1), Golgi membrane (r_2838), EC 2.7.1.67
   H+ + ATP + 1-phosphatidyl-1D-myo-inositol (1-18:0, 2-16:1) -> ADP + 1-phosphatidyl-1D-myo-inositol 4-phosphate (1-18:0, 2-16:1)  (Golgi membrane)
   Genes: FRQ1 [YDR373W] and PIK1 [YNL267W]
   Evidence: PMID 22345606
   Note: model.S(1640,1522) curated (PR #222)

57. PI 4-P phosphatase (1-18:0, 2-16:1), Golgi membrane (r_3170), EC 3.1.3.-
   H2O + 1-phosphatidyl-1D-myo-inositol 4-phosphate (1-18:0, 2-16:1) -> phosphate + 2 H+ + 1-phosphatidyl-1D-myo-inositol (1-18:0, 2-16:1)  (Golgi membrane)
   Genes: SAC1 [YKL212W]
   Evidence: PMID 22345606
   Note: model.S(1640,1844) curated (PR #222)

58. PI 3-P phosphatase (1-18:1, 2-16:1), Golgi membrane (r_3139), EC 3.1.3.-
   H2O + 1-phosphatidyl-1D-myo-inositol 3-phosphate (1-18:1, 2-16:1) -> phosphate + 2 H+ + 1-phosphatidyl-1D-myo-inositol (1-18:1, 2-16:1)  (Golgi membrane)
   Genes: SAC1 [YKL212W]
   Evidence: PMID 22345606
   Note: model.S(1640,1813) curated (PR #222)

59. phosphatidylinositol 4-kinase (1-18:1, 2-16:1), Golgi membrane (r_2839), EC 2.7.1.67
   H+ + ATP + 1-phosphatidyl-1D-myo-inositol (1-18:1, 2-16:1) -> ADP + 1-phosphatidyl-1D-myo-inositol 4-phosphate (1-18:1, 2-16:1)  (Golgi membrane)
   Genes: FRQ1 [YDR373W] and PIK1 [YNL267W]
   Evidence: PMID 22345606
   Note: model.S(1640,1523) curated (PR #222)

60. PI 4-P phosphatase (1-18:1, 2-16:1), Golgi membrane (r_3171), EC 3.1.3.-
   H2O + 1-phosphatidyl-1D-myo-inositol 4-phosphate (1-18:1, 2-16:1) -> phosphate + 2 H+ + 1-phosphatidyl-1D-myo-inositol (1-18:1, 2-16:1)  (Golgi membrane)
   Genes: SAC1 [YKL212W]
   Evidence: PMID 22345606
   Note: model.S(1640,1845) curated (PR #222)

61. PI 3-P phosphatase (1-16:0, 2-18:1), Golgi membrane (r_3140), EC 3.1.3.-
   H2O + 1-phosphatidyl-1D-myo-inositol 3-phosphate (1-16:0, 2-18:1) -> phosphate + 2 H+ + 1-phosphatidyl-1D-myo-inositol (1-16:0, 2-18:1)  (Golgi membrane)
   Genes: SAC1 [YKL212W]
   Evidence: PMID 22345606
   Note: model.S(1640,1814) curated (PR #222)

62. phosphatidylinositol 4-kinase (1-16:0, 2-18:1), Golgi membrane (r_2840), EC 2.7.1.67
   H+ + ATP + 1-phosphatidyl-1D-myo-inositol (1-16:0, 2-18:1) -> ADP + 1-phosphatidyl-1D-myo-inositol 4-phosphate (1-16:0, 2-18:1)  (Golgi membrane)
   Genes: FRQ1 [YDR373W] and PIK1 [YNL267W]
   Evidence: PMID 22345606
   Note: model.S(1640,1524) curated (PR #222)

63. PI 4-P phosphatase (1-16:0, 2-18:1), Golgi membrane (r_3172), EC 3.1.3.-
   H2O + 1-phosphatidyl-1D-myo-inositol 4-phosphate (1-16:0, 2-18:1) -> phosphate + 2 H+ + 1-phosphatidyl-1D-myo-inositol (1-16:0, 2-18:1)  (Golgi membrane)
   Genes: SAC1 [YKL212W]
   Evidence: PMID 22345606
   Note: model.S(1640,1846) curated (PR #222)

64. PI 3-P phosphatase (1-16:1, 2-18:1), Golgi membrane (r_3141), EC 3.1.3.-
   H2O + 1-phosphatidyl-1D-myo-inositol 3-phosphate (1-16:1, 2-18:1) -> phosphate + 2 H+ + 1-phosphatidyl-1D-myo-inositol (1-16:1, 2-18:1)  (Golgi membrane)
   Genes: SAC1 [YKL212W]
   Evidence: PMID 22345606
   Note: model.S(1640,1815) curated (PR #222)

65. phosphatidylinositol 4-kinase (1-16:1, 2-18:1), Golgi membrane (r_2841), EC 2.7.1.67
   H+ + ATP + 1-phosphatidyl-1D-myo-inositol (1-16:1, 2-18:1) -> ADP + 1-phosphatidyl-1D-myo-inositol 4-phosphate (1-16:1, 2-18:1)  (Golgi membrane)
   Genes: FRQ1 [YDR373W] and PIK1 [YNL267W]
   Evidence: PMID 22345606
   Note: model.S(1640,1525) curated (PR #222)

66. PI 4-P phosphatase (1-16:1, 2-18:1), Golgi membrane (r_3173), EC 3.1.3.-
   H2O + 1-phosphatidyl-1D-myo-inositol 4-phosphate (1-16:1, 2-18:1) -> phosphate + 2 H+ + 1-phosphatidyl-1D-myo-inositol (1-16:1, 2-18:1)  (Golgi membrane)
   Genes: SAC1 [YKL212W]
   Evidence: PMID 22345606
   Note: model.S(1640,1847) curated (PR #222)

67. PI 3-P phosphatase (1-18:0, 2-18:1), Golgi membrane (r_3142), EC 3.1.3.-
   H2O + 1-phosphatidyl-1D-myo-inositol 3-phosphate (1-18:0, 2-18:1) -> phosphate + 2 H+ + 1-phosphatidyl-1D-myo-inositol (1-18:0, 2-18:1)  (Golgi membrane)
   Genes: SAC1 [YKL212W]
   Evidence: PMID 22345606
   Note: model.S(1640,1816) curated (PR #222)

68. phosphatidylinositol 4-kinase (1-18:0, 2-18:1), Golgi membrane (r_2842), EC 2.7.1.67
   H+ + ATP + 1-phosphatidyl-1D-myo-inositol (1-18:0, 2-18:1) -> ADP + 1-phosphatidyl-1D-myo-inositol 4-phosphate (1-18:0, 2-18:1)  (Golgi membrane)
   Genes: FRQ1 [YDR373W] and PIK1 [YNL267W]
   Evidence: PMID 22345606
   Note: model.S(1640,1526) curated (PR #222)

69. PI 4-P phosphatase (1-18:0, 2-18:1), Golgi membrane (r_3174), EC 3.1.3.-
   H2O + 1-phosphatidyl-1D-myo-inositol 4-phosphate (1-18:0, 2-18:1) -> phosphate + 2 H+ + 1-phosphatidyl-1D-myo-inositol (1-18:0, 2-18:1)  (Golgi membrane)
   Genes: SAC1 [YKL212W]
   Evidence: PMID 22345606
   Note: model.S(1640,1848) curated (PR #222)

70. PI 3-P phosphatase (1-18:1, 2-18:1), Golgi membrane (r_3143), EC 3.1.3.-
   H2O + 1-phosphatidyl-1D-myo-inositol 3-phosphate (1-18:1, 2-18:1) -> phosphate + 2 H+ + 1-phosphatidyl-1D-myo-inositol (1-18:1, 2-18:1)  (Golgi membrane)
   Genes: SAC1 [YKL212W]
   Evidence: PMID 22345606
   Note: model.S(1640,1817) curated (PR #222)

71. phosphatidylinositol 4-kinase (1-18:1, 2-18:1), Golgi membrane (r_2843), EC 2.7.1.67
   H+ + ATP + 1-phosphatidyl-1D-myo-inositol (1-18:1, 2-18:1) -> ADP + 1-phosphatidyl-1D-myo-inositol 4-phosphate (1-18:1, 2-18:1)  (Golgi membrane)
   Genes: FRQ1 [YDR373W] and PIK1 [YNL267W]
   Evidence: PMID 22345606
   Note: model.S(1640,1527) curated (PR #222)

72. PI 4-P phosphatase (1-18:1, 2-18:1), Golgi membrane (r_3175), EC 3.1.3.-
   H2O + 1-phosphatidyl-1D-myo-inositol 4-phosphate (1-18:1, 2-18:1) -> phosphate + 2 H+ + 1-phosphatidyl-1D-myo-inositol (1-18:1, 2-18:1)  (Golgi membrane)
   Genes: SAC1 [YKL212W]
   Evidence: PMID 22345606
   Note: model.S(1640,1849) curated (PR #222)

73. PI 4-P phosphatase (1-16:0, 2-16:1), ER membrane (r_3160), EC 3.1.3.-
   H2O + 1-phosphatidyl-1D-myo-inositol 4-phosphate (1-16:0, 2-16:1) -> 2 H+ + phosphate + 1-phosphatidyl-1D-myo-inositol (1-16:0, 2-16:1)  (endoplasmic reticulum membrane)
   Genes: SAC1 [YKL212W]
   Evidence: PMID 22345606
   Note: model.S(1281,1834) curated (PR #222)

74. PI 4-P phosphatase (1-16:1, 2-16:1), ER membrane (r_3161), EC 3.1.3.-
   H2O + 1-phosphatidyl-1D-myo-inositol 4-phosphate (1-16:1, 2-16:1) -> 2 H+ + phosphate + 1-phosphatidyl-1D-myo-inositol (1-16:1, 2-16:1)  (endoplasmic reticulum membrane)
   Genes: SAC1 [YKL212W]
   Evidence: PMID 22345606
   Note: model.S(1281,1835) curated (PR #222)

75. PI 4-P phosphatase (1-18:0, 2-16:1), ER membrane (r_3162), EC 3.1.3.-
   H2O + 1-phosphatidyl-1D-myo-inositol 4-phosphate (1-18:0, 2-16:1) -> 2 H+ + phosphate + 1-phosphatidyl-1D-myo-inositol (1-18:0, 2-16:1)  (endoplasmic reticulum membrane)
   Genes: SAC1 [YKL212W]
   Evidence: PMID 22345606
   Note: model.S(1281,1836) curated (PR #222)

76. PI 4-P phosphatase (1-18:1, 2-16:1), ER membrane (r_3163), EC 3.1.3.-
   H2O + 1-phosphatidyl-1D-myo-inositol 4-phosphate (1-18:1, 2-16:1) -> 2 H+ + phosphate + 1-phosphatidyl-1D-myo-inositol (1-18:1, 2-16:1)  (endoplasmic reticulum membrane)
   Genes: SAC1 [YKL212W]
   Evidence: PMID 22345606
   Note: model.S(1281,1837) curated (PR #222)

77. PI 4-P phosphatase (1-16:0, 2-18:1), ER membrane (r_3164), EC 3.1.3.-
   H2O + 1-phosphatidyl-1D-myo-inositol 4-phosphate (1-16:0, 2-18:1) -> 2 H+ + phosphate + 1-phosphatidyl-1D-myo-inositol (1-16:0, 2-18:1)  (endoplasmic reticulum membrane)
   Genes: SAC1 [YKL212W]
   Evidence: PMID 22345606
   Note: model.S(1281,1838) curated (PR #222)

78. PI 4-P phosphatase (1-16:1, 2-18:1), ER membrane (r_3165), EC 3.1.3.-
   H2O + 1-phosphatidyl-1D-myo-inositol 4-phosphate (1-16:1, 2-18:1) -> 2 H+ + phosphate + 1-phosphatidyl-1D-myo-inositol (1-16:1, 2-18:1)  (endoplasmic reticulum membrane)
   Genes: SAC1 [YKL212W]
   Evidence: PMID 22345606
   Note: model.S(1281,1839) curated (PR #222)

79. PI 4-P phosphatase (1-18:0, 2-18:1), ER membrane (r_3166), EC 3.1.3.-
   H2O + 1-phosphatidyl-1D-myo-inositol 4-phosphate (1-18:0, 2-18:1) -> 2 H+ + phosphate + 1-phosphatidyl-1D-myo-inositol (1-18:0, 2-18:1)  (endoplasmic reticulum membrane)
   Genes: SAC1 [YKL212W]
   Evidence: PMID 22345606
   Note: model.S(1281,1840) curated (PR #222)

80. PI 4-P phosphatase (1-18:1, 2-18:1), ER membrane (r_3167), EC 3.1.3.-
   H2O + 1-phosphatidyl-1D-myo-inositol 4-phosphate (1-18:1, 2-18:1) -> 2 H+ + phosphate + 1-phosphatidyl-1D-myo-inositol (1-18:1, 2-18:1)  (endoplasmic reticulum membrane)
   Genes: SAC1 [YKL212W]
   Evidence: PMID 22345606
   Note: model.S(1281,1841) curated (PR #222)

81. PI 4,5-P2 phosphatase (1-16:0, 2-16:1), cytoplasm (r_3200), EC 3.1.3.-, 3.1.3.36
   H2O + 1-phosphatidyl-1D-myo-inositol 4,5-bisphosphate (1-16:0, 2-16:1) -> 2 H+ + phosphate + 1-phosphatidyl-1D-myo-inositol 4-phosphate (1-16:0, 2-16:1)  (cytoplasm)
   Genes: INP51 [YIL002C] or INP52 [YNL106C] or INP53 [YOR109W]
   Evidence: PMID 22345606
   Note: model.S(601,1874) curated (PR #222)

82. PI 4,5-P2 phosphatase (1-16:1, 2-16:1), cytoplasm (r_3201), EC 3.1.3.-, 3.1.3.36
   H2O + 1-phosphatidyl-1D-myo-inositol 4,5-bisphosphate (1-16:1, 2-16:1) -> 2 H+ + phosphate + 1-phosphatidyl-1D-myo-inositol 4-phosphate (1-16:1, 2-16:1)  (cytoplasm)
   Genes: INP51 [YIL002C] or INP52 [YNL106C] or INP53 [YOR109W]
   Evidence: PMID 22345606
   Note: model.S(601,1875) curated (PR #222)

83. PI 4,5-P2 phosphatase (1-18:0, 2-16:1), cytoplasm (r_3202), EC 3.1.3.-, 3.1.3.36
   H2O + 1-phosphatidyl-1D-myo-inositol 4,5-bisphosphate (1-18:0, 2-16:1) -> 2 H+ + phosphate + 1-phosphatidyl-1D-myo-inositol 4-phosphate (1-18:0, 2-16:1)  (cytoplasm)
   Genes: INP51 [YIL002C] or INP52 [YNL106C] or INP53 [YOR109W]
   Evidence: PMID 22345606
   Note: model.S(601,1876) curated (PR #222)

84. PI 4,5-P2 phosphatase (1-18:1, 2-16:1), cytoplasm (r_3203), EC 3.1.3.-, 3.1.3.36
   H2O + 1-phosphatidyl-1D-myo-inositol 4,5-bisphosphate (1-18:1, 2-16:1) -> 2 H+ + phosphate + 1-phosphatidyl-1D-myo-inositol 4-phosphate (1-18:1, 2-16:1)  (cytoplasm)
   Genes: INP51 [YIL002C] or INP52 [YNL106C] or INP53 [YOR109W]
   Evidence: PMID 22345606
   Note: model.S(601,1877) curated (PR #222)

85. PI 4,5-P2 phosphatase (1-16:0, 2-18:1), cytoplasm (r_3204), EC 3.1.3.-, 3.1.3.36
   H2O + 1-phosphatidyl-1D-myo-inositol 4,5-bisphosphate (1-16:0, 2-18:1) -> 2 H+ + phosphate + 1-phosphatidyl-1D-myo-inositol 4-phosphate (1-16:0, 2-18:1)  (cytoplasm)
   Genes: INP51 [YIL002C] or INP52 [YNL106C] or INP53 [YOR109W]
   Evidence: PMID 22345606
   Note: model.S(601,1878) curated (PR #222)

86. PI 4,5-P2 phosphatase (1-16:1, 2-18:1), cytoplasm (r_3205), EC 3.1.3.-, 3.1.3.36
   H2O + 1-phosphatidyl-1D-myo-inositol 4,5-bisphosphate (1-16:1, 2-18:1) -> 2 H+ + phosphate + 1-phosphatidyl-1D-myo-inositol 4-phosphate (1-16:1, 2-18:1)  (cytoplasm)
   Genes: INP51 [YIL002C] or INP52 [YNL106C] or INP53 [YOR109W]
   Evidence: PMID 22345606
   Note: model.S(601,1879) curated (PR #222)

87. PI 4,5-P2 phosphatase (1-18:0, 2-18:1), cytoplasm (r_3206), EC 3.1.3.-, 3.1.3.36
   H2O + 1-phosphatidyl-1D-myo-inositol 4,5-bisphosphate (1-18:0, 2-18:1) -> 2 H+ + phosphate + 1-phosphatidyl-1D-myo-inositol 4-phosphate (1-18:0, 2-18:1)  (cytoplasm)
   Genes: INP51 [YIL002C] or INP52 [YNL106C] or INP53 [YOR109W]
   Evidence: PMID 22345606
   Note: model.S(601,1880) curated (PR #222)

88. PI 4,5-P2 phosphatase (1-18:1, 2-18:1), cytoplasm (r_3207), EC 3.1.3.-, 3.1.3.36
   H2O + 1-phosphatidyl-1D-myo-inositol 4,5-bisphosphate (1-18:1, 2-18:1) -> 2 H+ + phosphate + 1-phosphatidyl-1D-myo-inositol 4-phosphate (1-18:1, 2-18:1)  (cytoplasm)
   Genes: INP51 [YIL002C] or INP52 [YNL106C] or INP53 [YOR109W]
   Evidence: PMID 22345606
   Note: model.S(601,1881) curated (PR #222)

89. PI 4-P 5-kinase (1-16:0, 2-16:1), cell envelope (r_2868), EC 2.7.1.68
   H+ + ATP + 1-phosphatidyl-1D-myo-inositol 4-phosphate (1-16:0, 2-16:1) -> ADP + 1-phosphatidyl-1D-myo-inositol 4,5-bisphosphate (1-16:0, 2-16:1)  (cell envelope)
   Genes: MSS4 [YDR208W]
   Evidence: PMID 22345606
   Note: model.S(600,1552) curated (PR #222)

90. PI 4,5-P2 phosphatase (1-16:0, 2-16:1), cell envelope (r_3192), EC 3.1.3.-, 3.1.3.36
   1-phosphatidyl-1D-myo-inositol 4,5-bisphosphate (1-16:0, 2-16:1) + H2O -> 2 H+ + 1-phosphatidyl-1D-myo-inositol 4-phosphate (1-16:0, 2-16:1) + phosphate  (cell envelope)
   Genes: INP51 [YIL002C] or INP52 [YNL106C] or INP53 [YOR109W]
   Evidence: PMID 22345606
   Note: model.S(600,1866) curated (PR #222)

91. PI 4-P 5-kinase (1-16:1, 2-16:1), cell envelope (r_2869), EC 2.7.1.68
   H+ + ATP + 1-phosphatidyl-1D-myo-inositol 4-phosphate (1-16:1, 2-16:1) -> ADP + 1-phosphatidyl-1D-myo-inositol 4,5-bisphosphate (1-16:1, 2-16:1)  (cell envelope)
   Genes: MSS4 [YDR208W]
   Evidence: PMID 22345606
   Note: model.S(600,1553) curated (PR #222)

92. PI 4,5-P2 phosphatase (1-16:1, 2-16:1), cell envelope (r_3193), EC 3.1.3.-, 3.1.3.36
   1-phosphatidyl-1D-myo-inositol 4,5-bisphosphate (1-16:1, 2-16:1) + H2O -> 2 H+ + 1-phosphatidyl-1D-myo-inositol 4-phosphate (1-16:1, 2-16:1) + phosphate  (cell envelope)
   Genes: INP51 [YIL002C] or INP52 [YNL106C] or INP53 [YOR109W]
   Evidence: PMID 22345606
   Note: model.S(600,1867) curated (PR #222)

93. PI 4-P 5-kinase (1-18:0, 2-16:1), cell envelope (r_2870), EC 2.7.1.68
   H+ + ATP + 1-phosphatidyl-1D-myo-inositol 4-phosphate (1-18:0, 2-16:1) -> ADP + 1-phosphatidyl-1D-myo-inositol 4,5-bisphosphate (1-18:0, 2-16:1)  (cell envelope)
   Genes: MSS4 [YDR208W]
   Evidence: PMID 22345606
   Note: model.S(600,1554) curated (PR #222)

94. PI 4,5-P2 phosphatase (1-18:0, 2-16:1), cell envelope (r_3194), EC 3.1.3.-, 3.1.3.36
   1-phosphatidyl-1D-myo-inositol 4,5-bisphosphate (1-18:0, 2-16:1) + H2O -> 2 H+ + 1-phosphatidyl-1D-myo-inositol 4-phosphate (1-18:0, 2-16:1) + phosphate  (cell envelope)
   Genes: INP51 [YIL002C] or INP52 [YNL106C] or INP53 [YOR109W]
   Evidence: PMID 22345606
   Note: model.S(600,1868) curated (PR #222)

95. PI 4-P 5-kinase (1-18:1, 2-16:1), cell envelope (r_2871), EC 2.7.1.68
   H+ + ATP + 1-phosphatidyl-1D-myo-inositol 4-phosphate (1-18:1, 2-16:1) -> ADP + 1-phosphatidyl-1D-myo-inositol 4,5-bisphosphate (1-18:1, 2-16:1)  (cell envelope)
   Genes: MSS4 [YDR208W]
   Evidence: PMID 22345606
   Note: model.S(600,1555) curated (PR #222)

96. PI 4,5-P2 phosphatase (1-18:1, 2-16:1), cell envelope (r_3195), EC 3.1.3.-, 3.1.3.36
   1-phosphatidyl-1D-myo-inositol 4,5-bisphosphate (1-18:1, 2-16:1) + H2O -> 2 H+ + 1-phosphatidyl-1D-myo-inositol 4-phosphate (1-18:1, 2-16:1) + phosphate  (cell envelope)
   Genes: INP51 [YIL002C] or INP52 [YNL106C] or INP53 [YOR109W]
   Evidence: PMID 22345606
   Note: model.S(600,1869) curated (PR #222)

97. PI 4-P 5-kinase (1-16:0, 2-18:1), cell envelope (r_2872), EC 2.7.1.68
   H+ + ATP + 1-phosphatidyl-1D-myo-inositol 4-phosphate (1-16:0, 2-18:1) -> ADP + 1-phosphatidyl-1D-myo-inositol 4,5-bisphosphate (1-16:0, 2-18:1)  (cell envelope)
   Genes: MSS4 [YDR208W]
   Evidence: PMID 22345606
   Note: model.S(600,1556) curated (PR #222)

98. PI 4,5-P2 phosphatase (1-16:0, 2-18:1), cell envelope (r_3196), EC 3.1.3.-, 3.1.3.36
   1-phosphatidyl-1D-myo-inositol 4,5-bisphosphate (1-16:0, 2-18:1) + H2O -> 2 H+ + 1-phosphatidyl-1D-myo-inositol 4-phosphate (1-16:0, 2-18:1) + phosphate  (cell envelope)
   Genes: INP51 [YIL002C] or INP52 [YNL106C] or INP53 [YOR109W]
   Evidence: PMID 22345606
   Note: model.S(600,1870) curated (PR #222)

99. PI 4-P 5-kinase (1-16:1, 2-18:1), cell envelope (r_2873), EC 2.7.1.68
   H+ + ATP + 1-phosphatidyl-1D-myo-inositol 4-phosphate (1-16:1, 2-18:1) -> ADP + 1-phosphatidyl-1D-myo-inositol 4,5-bisphosphate (1-16:1, 2-18:1)  (cell envelope)
   Genes: MSS4 [YDR208W]
   Evidence: PMID 22345606
   Note: model.S(600,1557) curated (PR #222)

100. PI 4,5-P2 phosphatase (1-16:1, 2-18:1), cell envelope (r_3197), EC 3.1.3.-, 3.1.3.36
   1-phosphatidyl-1D-myo-inositol 4,5-bisphosphate (1-16:1, 2-18:1) + H2O -> 2 H+ + 1-phosphatidyl-1D-myo-inositol 4-phosphate (1-16:1, 2-18:1) + phosphate  (cell envelope)
   Genes: INP51 [YIL002C] or INP52 [YNL106C] or INP53 [YOR109W]
   Evidence: PMID 22345606
   Note: model.S(600,1871) curated (PR #222)

101. PI 4-P 5-kinase (1-18:0, 2-18:1), cell envelope (r_2874), EC 2.7.1.68
   H+ + ATP + 1-phosphatidyl-1D-myo-inositol 4-phosphate (1-18:0, 2-18:1) -> ADP + 1-phosphatidyl-1D-myo-inositol 4,5-bisphosphate (1-18:0, 2-18:1)  (cell envelope)
   Genes: MSS4 [YDR208W]
   Evidence: PMID 22345606
   Note: model.S(600,1558) curated (PR #222)

102. PI 4,5-P2 phosphatase (1-18:0, 2-18:1), cell envelope (r_3198), EC 3.1.3.-, 3.1.3.36
   1-phosphatidyl-1D-myo-inositol 4,5-bisphosphate (1-18:0, 2-18:1) + H2O -> 2 H+ + 1-phosphatidyl-1D-myo-inositol 4-phosphate (1-18:0, 2-18:1) + phosphate  (cell envelope)
   Genes: INP51 [YIL002C] or INP52 [YNL106C] or INP53 [YOR109W]
   Evidence: PMID 22345606
   Note: model.S(600,1872) curated (PR #222)

103. PI 4-P 5-kinase (1-18:1, 2-18:1), cell envelope (r_2875), EC 2.7.1.68
   H+ + ATP + 1-phosphatidyl-1D-myo-inositol 4-phosphate (1-18:1, 2-18:1) -> ADP + 1-phosphatidyl-1D-myo-inositol 4,5-bisphosphate (1-18:1, 2-18:1)  (cell envelope)
   Genes: MSS4 [YDR208W]
   Evidence: PMID 22345606
   Note: model.S(600,1559) curated (PR #222)

104. PI 4,5-P2 phosphatase (1-18:1, 2-18:1), cell envelope (r_3199), EC 3.1.3.-, 3.1.3.36
   1-phosphatidyl-1D-myo-inositol 4,5-bisphosphate (1-18:1, 2-18:1) + H2O -> 2 H+ + 1-phosphatidyl-1D-myo-inositol 4-phosphate (1-18:1, 2-18:1) + phosphate  (cell envelope)
   Genes: INP51 [YIL002C] or INP52 [YNL106C] or INP53 [YOR109W]
   Evidence: PMID 22345606
   Note: model.S(600,1873) curated (PR #222)

Genes: VIP1, DDP1, INM2, INM1, INO1, PIS1, FRQ1, PIK1, MSS4, FAB1, SAC1, INP51, INP52, INP53